One subsystem of Gut microbiome atlas model msp_0101, a genome-scale metabolic model of Bacteroides sp. CAG:875 & sp. 2789STDY5834845 (metagenomic species pangenome msp_0101): 3 reactions.
The model file names no subsystems; reactions are grouped by the subsystem or pathway that their identifiers have in BiGG, VMH, KEGG or MetaCyc, so a group may be only a fragment of its pathway.

reaction | equation | compartment | EC | gene rule | PMID
D-threo-2,4-diaminopentanoate:NADP+ oxidoreductase(phosphorylating) | H2O + NADP + 2,4-Diaminopentanoate <=> NADPH + NH3 + H+ + 2-Amino-4-oxopentanoate | cytosol | 1.2.1.12, 1.4.1.12 | - | -
D-Ornithine:2-oxoglutarate aminotransferase | D-Ornithine + 2-Oxo acid <=> H+ + 2-Oxo-5-aminovalerate + D-Amino acid | cytosol | 2.6.1.21 | - | -
D-Arginine:2-oxoglutarate aminotransferase | D-Arginine + 2-Oxo acid <=> H+ + 2-Oxo-5-guanidinopentanoate + D-Amino acid | cytosol | 2.6.1.21 | - | -

Subsystem: D-Arginine and D-ornithine metabolism